One subsystem of AGORA2 Streptococcus agalactiae GB00955, a genome-scale metabolic model of Streptococcus agalactiae GB00955, version 2.01: 7 reactions and 14 genes.

1. (2E,6E)-farnesyl-diphosphate diphosphate-lyase(alpha-farnesene-forming)
   Farnesyl diphosphate <-> alpha-Farnesene + Diphosphate  (cytosol)
   Genes: SAG0369_RS118875 or WP_001269902.1

2. Hydroxymethylglutaryl CoA reductase (ir), EC 1.1.1.88
   2 H+ + Hydroxymethylglutaryl-CoA + 2 NADH -> CoA + (R)-mevalonate + 2 NAD+  (cytosol)
   Genes: SAG0369_RS119185

3. Mevalonate Kinase (ATP) Cytosol
   ATP + (R)-mevalonate -> (R)-5-phosphonatomevalonate(3-) + ADP + H+  (cytosol)
   Genes: (SAG0369_RS119140 or WP_000659719.1) or (SAG0369_RS117005 or scrK [WP_000164274.1])

4. Phosphomevalonate Kinase, Cytosol
   (R)-5-phosphonatomevalonate(3-) + ATP -> (R)-5-Diphosphomevalonate + ADP  (cytosol)
   Genes: SAG0369_RS119150 or WP_000241520.1

5. Diphosphomevalonate Decarboxylase, Cytosol
   (R)-5-Diphosphomevalonate + ATP -> ADP + CO2 + Isopentenyl diphosphate + phosphate  (cytosol)
   Genes: SAG0369_RS119145 or WP_000348826.1

6. Isopentenyl-Diphosphate D-Isomerase, EC 5.3.3.2
   Isopentenyl diphosphate <-> Dimethylallyl diphosphate  (cytosol)
   Genes: SAG0369_RS119155

7. Hydroxymethylglutaryl CoA synthase, EC 2.3.3.10
   CoA + H+ + Hydroxymethylglutaryl-CoA <-> Acetoacetyl-CoA + Acetyl-CoA + H2O  (cytosol)
   Genes: WP_001244949.1 or SAG0369_RS119190

Subsystem: Squalene and cholesterol synthesis